Nucleotide Salvage Pathway in an organism or community that the file does not name
Subsystem of ECOR71_model (tsuruubi/ECORMA), a genome-scale metabolic model of an organism or community that the file does not name. It holds 144 reactions and 134 genes.
The model file names no subsystems; reactions are grouped by the subsystem or pathway that their identifiers have in BiGG, VMH, KEGG or MetaCyc, so a group may be only a fragment of its pathway.

reaction | equation | compartment | EC | gene rule | PMID
3NTD2pp: 3'-nucleotidase (UMP) (periplasm) | 3 UMP + H2O -> Phosphate + Uridine | periplasm | 3.1.3.6 | ECOR71_cds_1975 | -
3NTD4pp: 3'-nucleotidase (CMP) (periplasm) | 3 CMP + H2O -> Cytidine + Phosphate | periplasm | 3.1.3.6 | ECOR71_cds_1975 or ECOR71_cds_2482 | -
3NTD7pp: 3'-nucleotidase (AMP) (periplasm) | 3 AMP + H2O -> Adenosine + Phosphate | periplasm | 3.1.3.6 | ECOR71_cds_1975 or ECOR71_cds_2482 | -
3NTD9pp: 3'-nucleotidase (GMP) (periplasm) | Guanosine 3 phosphate + H2O -> Guanosine + Phosphate | periplasm | 3.1.3.6 | ECOR71_cds_1975 | -
ADK1: Adenylate kinase | AMP + ATP <-> 2 ADP | cytosol | 2.7.4.3 | ECOR71_cds_2367 | -
ADK3: Adentylate kinase (GTP) | AMP + GTP <-> ADP + GDP | cytosol | 2.7.4.10, 2.7.4.4 | ECOR71_cds_2367 | -
ADNCYC: Adenylate cyclase | ATP -> CAMP + Diphosphate | cytosol | 4.6.1.1 | ECOR71_cds_0029 or ECOR71_cds_3541 or ECOR71_cds_3648 | -
PDE1: 3',5'-cyclic-nucleotide phosphodiesterase | CAMP + H2O -> AMP + H+ | cytosol | 3.1.4.17, 3.1.4.53 | ECOR71_cds_0053 or ECOR71_cds_0958 or ECOR71_cds_1928 | -
ADPRDP: ADPribose diphosphatase | ADPribose + H2O -> AMP + 2 H+ + Alpha-D-Ribose 5-phosphate | cytosol | 3.6.1.13 | ECOR71_cds_0051 or ECOR71_cds_3047 | -
AMPN: AMP nucleosidase | AMP + H2O -> Adenine + Alpha-D-Ribose 5-phosphate | cytosol | 3.2.2.4 | ECOR71_cds_3456 | -
ADD: Adenine deaminase | Adenine + H2O + H+ -> Hypoxanthine + Ammonium | cytosol | 3.5.4.2 | ECOR71_cds_1767 | -
HXAND: Hypoxanthine dehydrogenase | H2O + Hypoxanthine + NAD+ -> H+ + NADH + Xanthine | cytosol | 1.17.1.4 | ECOR71_cds_0254 or ECOR71_cds_0255 or ECOR71_cds_0260 or ECOR71_cds_4088 or ECOR71_cds_4090 or (ECOR71_cds_4089 and ECOR71_cds_4090) or (ECOR71_cds_0267 and ECOR71_cds_0268 and ECOR71_cds_0269) | -
XAND: Xanthine dehydrogenase | H2O + NAD+ + Xanthine -> H+ + NADH + Urate | cytosol | 1.17.1.4 | ECOR71_cds_0255 or ECOR71_cds_0260 or (ECOR71_cds_4089 and ECOR71_cds_4090) or (ECOR71_cds_0267 and ECOR71_cds_0268 and ECOR71_cds_0269) | -
XPPT: Xanthine phosphoribosyltransferase | 5-Phospho-alpha-D-ribose 1-diphosphate + Xanthine -> Diphosphate + Xanthosine 5'-phosphate | cytosol | 2.4.2.22, 2.4.2.8 | ECOR71_cds_4080 | -
NTD10: 5'-nucleotidase (XMP) | H2O + Xanthosine 5'-phosphate -> Phosphate + Xanthosine | cytosol | 3.1.3.5 | ECOR71_cds_2482 | -
XTSNH: Xanthosine hydrolase | H2O + Xanthosine -> D-Ribose + Xanthine | cytosol | 3.2.2.1 | ECOR71_cds_0532 | -
HXPRT: Hypoxanthine phosphoribosyltransferase (Hypoxanthine) | Hypoxanthine + 5-Phospho-alpha-D-ribose 1-diphosphate -> IMP + Diphosphate | cytosol | 2.4.2.8 | ECOR71_cds_0435 or ECOR71_cds_4080 | -
NTD11: 5'-nucleotidase (IMP) | H2O + IMP -> Inosine + Phosphate | cytosol | 3.1.3.5, 3.1.3.99 | ECOR71_cds_2482 or ECOR71_cds_3049 | -
INSH: Inosine hydrolase | H2O + Inosine -> Hypoxanthine + D-Ribose | cytosol | 3.2.2.1, 3.2.2.2, 3.2.2.8 | ECOR71_cds_0532 | -
PUNP5: Purine-nucleoside phosphorylase (Inosine) | Inosine + Phosphate <-> Hypoxanthine + Alpha-D-Ribose 1-phosphate | cytosol | 2.4.2.1, 2.4.2.15 | ECOR71_cds_0578 | -
PUNP6: Purine-nucleoside phosphorylase (Deoxyinosine) | Deoxyinosine + Phosphate <-> 2-Deoxy-D-ribose 1-phosphate + Hypoxanthine | cytosol | 2.4.2.1, 2.4.2.4 | ECOR71_cds_0578 | -
DURIPP: Deoxyuridine phosphorylase | Deoxyuridine + Phosphate <-> 2-Deoxy-D-ribose 1-phosphate + Uracil | cytosol | 2.4.2.1, 2.4.2.2, 2.4.2.3, 2.4.2.4 | ECOR71_cds_0578 or ECOR71_cds_0580 | -
PUNP2: Purine-nucleoside phosphorylase (Deoxyadenosine) | Deoxyadenosine + Phosphate <-> 2-Deoxy-D-ribose 1-phosphate + Adenine | cytosol | 2.4.2.1 | ECOR71_cds_0578 | -
PUNP4: Purine-nucleoside phosphorylase (Deoxyguanosine) | Deoxyguanosine + Phosphate <-> 2-Deoxy-D-ribose 1-phosphate + Guanine | cytosol | 2.4.2.1, 2.4.2.4 | ECOR71_cds_0578 | -
TMDPP: Thymidine phosphorylase | Phosphate + Thymidine <-> 2-Deoxy-D-ribose 1-phosphate + Thymine | cytosol | 2.4.2.2, 2.4.2.4 | ECOR71_cds_0580 | -
GUAD: Guanine deaminase | Guanine + H2O + H+ -> Ammonium + Xanthine | cytosol | 3.5.4.3 | ECOR71_cds_0252 or ECOR71_cds_0256 | -
GUAPRT: Guanine phosphoribosyltransferase | Guanine + 5-Phospho-alpha-D-ribose 1-diphosphate -> GMP + Diphosphate | cytosol | 2.4.2.22, 2.4.2.7, 2.4.2.8 | ECOR71_cds_0435 or ECOR71_cds_4080 | -
GK1: Guanylate kinase (GMP:ATP) | ATP + GMP <-> ADP + GDP | cytosol | 2.7.4.8 | ECOR71_cds_1788 | -
NTD9: 5'-nucleotidase (GMP) | GMP + H2O -> Guanosine + Phosphate | cytosol | 3.1.3.5 | ECOR71_cds_2482 or ECOR71_cds_3049 or ECOR71_cds_3278 or ECOR71_cds_3546 | -
GSNK: Guanosine kinase | ATP + Guanosine -> ADP + GMP + H+ | cytosol | 2.7.1.73 | ECOR71_cds_2370 | -
PUNP3: Purine-nucleoside phosphorylase (Guanosine) | Guanosine + Phosphate <-> Guanine + Alpha-D-Ribose 1-phosphate | cytosol | 2.4.2.1, 2.4.2.15 | ECOR71_cds_0578 | -
PUNP1: Purine-nucleoside phosphorylase (Adenosine) | Adenosine + Phosphate <-> Adenine + Alpha-D-Ribose 1-phosphate | cytosol | 2.4.2.1 | ECOR71_cds_0578 | -
ADPT: Adenine phosphoribosyltransferase | Adenine + 5-Phospho-alpha-D-ribose 1-diphosphate -> AMP + Diphosphate | cytosol | 2.4.2.7, 2.4.2.8 | ECOR71_cds_2362 | -
PYNP2r: Pyrimidine-nucleoside phosphorylase (uracil) | Phosphate + Uridine <-> Alpha-D-Ribose 1-phosphate + Uracil | cytosol | 2.4.2.2, 2.4.2.3 | ECOR71_cds_4114 | -
DURADx: Dihydrouracil dehydrogenase (NAD) | 5,6-dihydrouracil + NAD+ <-> H+ + NADH + Uracil | cytosol | 1.3.1.1 | ECOR71_cds_1519 or ECOR71_cds_1520 or (ECOR71_cds_1519 and ECOR71_cds_1520) | -
PYROX: Pyrimidine oxygenase | H+ + NADH + O2 + Uracil -> NAD+ + Ureidoacrylate peracid | cytosol | - | ECOR71_cds_3775 or (ECOR71_cds_3775 and ECOR71_cds_3780) | -
URACPAH: Peroxyureidoacrylate hydrolase | H2O + Ureidoacrylate peracid -> Carbamate + H+ + Peroxyaminoacrylate | cytosol | 3.5.1.110 | ECOR71_cds_3779 | -
CBMD: Carbamate deaminase | Carbamate + 2 H+ -> CO2 + Ammonium | cytosol | 3.5.1.110, 4.2.1.104 | none (spontaneous) | -
POAACR: Peroxyaminoacrylate reductase | NADH + Peroxyaminoacrylate -> 3-Aminoacrylate + H2O + NAD+ | cytosol | - | ECOR71_cds_3778 | -
3AMACHYD: 3-aminoacrylate hydrolase | 3-Aminoacrylate + H2O + H+ -> Malonate semialdehyde + Ammonium | cytosol | 3.5.1.- | ECOR71_cds_3777 | -
UPPRT: Uracil phosphoribosyltransferase | 5-Phospho-alpha-D-ribose 1-diphosphate + Uracil -> Diphosphate + UMP | cytosol | 2.4.2.9 | ECOR71_cds_1391 | -
NTD2: 5'-nucleotidase (UMP) | H2O + UMP -> Phosphate + Uridine | cytosol | 3.1.3.5 | ECOR71_cds_0589 or ECOR71_cds_2482 or ECOR71_cds_3278 | -
URIK1: Uridine kinase  ATPUridine | ATP + Uridine -> ADP + H+ + UMP | cytosol | 2.7.1.213, 2.7.1.48 | ECOR71_cds_3819 | -
UMPK: UMP kinase | ATP + UMP <-> ADP + UDP | cytosol | 2.7.4.14, 2.7.4.22, 2.7.4.4 | ECOR71_cds_0386 or ECOR71_cds_1034 | -
URIK2: Uridine kinase (GTP:Uridine) | GTP + Uridine -> GDP + H+ + UMP | cytosol | 2.7.1.48 | ECOR71_cds_3819 | -
INSK: Insosine kinase | ATP + Inosine -> ADP + H+ + IMP | cytosol | 2.7.1.73 | ECOR71_cds_2370 | -
AP4AS: Ap4A synthetase | 2 ATP + H+ -> P1,P4-Bis(5'-adenosyl) tetraphosphate + Diphosphate | cytosol | 2.7.7 | ECOR71_cds_0244 or ECOR71_cds_1255 | -
AP4AH: Ap4A hydrolase | P1,P4-Bis(5'-adenosyl) tetraphosphate + H2O -> 2 ADP + 2 H+ | cytosol | 3.6.1.41 | ECOR71_cds_0512 or ECOR71_cds_0841 | -
ATPHs: ATP amine hydrolysis (spontaneous) | ATP + H2O + H+ -> ITP + Ammonium | cytosol | 3.5.4.17, 3.5.4.18 | none (spontaneous) | -
ADK4: Adentylate kinase (ITP) | AMP + ITP <-> ADP + IDP | cytosol | - | ECOR71_cds_2367 | -
NTP10: Nucleoside-triphosphatase (ITP) | H2O + ITP -> H+ + IDP + Phosphate | cytosol | 3.6.1.5 | ECOR71_cds_0567 or ECOR71_cds_1288 | -
NTPP9: Nucleoside triphosphate pyrophosphorylase (itp) | H2O + ITP -> H+ + IMP + Diphosphate | cytosol | 3.6.1.-, 3.6.1.8, 3.6.1.9 | ECOR71_cds_0154 | -
CSND: Cytosine deaminase | Cytosine + H2O + H+ -> Ammonium + Uracil | cytosol | 3.5.4.1 | ECOR71_cds_1455 or ECOR71_cds_2019 or ECOR71_cds_2031 | -
CYTK1: Cytidylate kinase (CMP) | ATP + CMP <-> ADP + CDP | cytosol | 2.7.4.14, 2.7.4.25 | ECOR71_cds_1034 | -
CDPPH: CDP phosphohydrolase | CDP + H2O -> CMP + H+ + Phosphate | cytosol | 3.6.1.5, 3.6.1.6 | ECOR71_cds_4055 | -
NDPK3: Nucleoside-diphosphate kinase (ATP:CDP) | ATP + CDP <-> ADP + CTP | cytosol | 2.7.4.6 | ECOR71_cds_1414 or ECOR71_cds_2367 | -
NTP5: Nucleoside-triphosphatase (CTP) | CTP + H2O -> CDP + H+ + Phosphate | cytosol | 3.6.1.15, 3.6.1.5 | ECOR71_cds_1288 or ECOR71_cds_1794 | -
PYK4: Pyruvate kinase(4) | CDP + H+ + Phosphoenolpyruvate -> CTP + Pyruvate | cytosol | 2.7.1.40 | ECOR71_cds_0857 | -
NTPP4: Nucleoside triphosphate pyrophosphorylase (ctp) | CTP + H2O -> CMP + H+ + Diphosphate | cytosol | 3.6.1.65, 3.6.1.8, 3.6.1.9 | ECOR71_cds_0753 or ECOR71_cds_2519 | -
RNTR3: Ribonucleoside triphosphate reductase  CTP | CTP + Reduced thioredoxin -> DCTP + H2O + Oxidized thioredoxin | cytosol | 1.17.4.2 | ECOR71_cds_4208 | -
DCTPD: DCTP deaminase | DCTP + H2O + H+ -> DUTP + Ammonium | cytosol | 3.5.4.13 | ECOR71_cds_3820 | -
DUTPDP: DUTP diphosphatase | DUTP + H2O -> DUMP + H+ + Diphosphate | cytosol | 3.6.1.-, 3.6.1.23, 3.6.1.9 | ECOR71_cds_1646 or ECOR71_cds_1798 | -
NTD1: 5'-nucleotidase (dUMP) | DUMP + H2O -> Deoxyuridine + Phosphate | cytosol | 3.1.3.5, 3.1.3.89 | ECOR71_cds_0589 or ECOR71_cds_2084 or ECOR71_cds_2482 or ECOR71_cds_3546 | -
DURIK1: Deoxyuridine kinase (ATP:Deoxyuridine) | ATP + Deoxyuridine -> ADP + DUMP + H+ | cytosol | 2.7.1.145, 2.7.1.21 | ECOR71_cds_3155 | -
TMDS: Thymidylate synthase | DUMP + 5,10-Methylenetetrahydrofolate -> 7,8-Dihydrofolate + DTMP | cytosol | 2.1.1.45 | ECOR71_cds_0316 | -
DTMPK: DTMP kinase | ATP + DTMP <-> ADP + DTDP | cytosol | 2.7.4.12, 2.7.4.13, 2.7.4.9 | ECOR71_cds_2676 | -
NDPK4: Nucleoside-diphosphate kinase (ATP:dTDP) | ATP + DTDP <-> ADP + DTTP | cytosol | 2.7.4.6 | ECOR71_cds_1414 or ECOR71_cds_2367 | -
NTPP7: Nucleoside triphosphate pyrophosphorylase (dttp) | DTTP + H2O -> DTMP + H+ + Diphosphate | cytosol | 3.6.1.19, 3.6.1.9 | ECOR71_cds_1646 or ECOR71_cds_2252 or ECOR71_cds_2519 | -
NTD5: 5'-nucleotidase (dTMP) | DTMP + H2O -> Phosphate + Thymidine | cytosol | 3.1.3.35, 3.1.3.5, 3.1.3.89 | ECOR71_cds_0589 or ECOR71_cds_2084 or ECOR71_cds_2482 or ECOR71_cds_3546 | -
TMDK1: Thymidine kinase (ATP:thymidine) | ATP + Thymidine -> ADP + DTMP + H+ | cytosol | 2.7.1.145, 2.7.1.21 | ECOR71_cds_3155 | -
PYK6: RE2954 | DTDP + H+ + Phosphoenolpyruvate -> DTTP + Pyruvate | cytosol | - | ECOR71_cds_0857 | -
URIDK2r: Uridylate kinase (dUMP) | ATP + DUMP <-> ADP + DUDP | cytosol | 2.7.4.13, 2.7.4.4, 2.7.4.9 | ECOR71_cds_0386 | -
NDPK6: Nucleoside-diphosphate kinase (ATP:dUDP) | ATP + DUDP <-> ADP + DUTP | cytosol | 2.7.4.6 | ECOR71_cds_1414 or ECOR71_cds_2367 | -
NDPK7: Nucleoside-diphosphate kinase (ATP:dCDP) | ATP + DCDP <-> ADP + DCTP | cytosol | 2.7.4.6 | ECOR71_cds_1414 or ECOR71_cds_2367 | -
NTPP3: Nucleoside triphosphate pyrophosphorylase (dctp) | DCTP + H2O -> DCMP + H+ + Diphosphate | cytosol | 3.6.1.12, 3.6.1.65, 3.6.1.9 | ECOR71_cds_0753 or ECOR71_cds_1646 or ECOR71_cds_2519 | -
CYTK2: Cytidylate kinase (dCMP) | ATP + DCMP <-> ADP + DCDP | cytosol | 2.7.4.13, 2.7.4.14, 2.7.4.25 | ECOR71_cds_1034 | -
NTD3: 5'-nucleotidase (dCMP) | DCMP + H2O -> Deoxycytidine + Phosphate | cytosol | 3.1.3.5, 3.1.3.89 | ECOR71_cds_2084 or ECOR71_cds_2482 or ECOR71_cds_3546 | -
DCYTD: Deoxycytidine deaminase | Deoxycytidine + H2O + H+ -> Deoxyuridine + Ammonium | cytosol | 3.5.4.5 | ECOR71_cds_1516 | -
RNTR3c: Ribonucleoside-triphosphate reductase (CTP) (flavodoxin) | CTP + Flavodoxin (reduced) - obsolete -> DCTP + Flavodoxin (oxidized) - obsolete + H2O | cytosol | - | ECOR71_cds_3288 or (ECOR71_cds_0239 and ECOR71_cds_3928) or (ECOR71_cds_3288 and ECOR71_cds_3928) or (ECOR71_cds_0239 and ECOR71_cds_3927 and ECOR71_cds_3928) or (ECOR71_cds_3288 and ECOR71_cds_3927 and ECOR71_cds_3928) or (ECOR71_cds_0239 and ECOR71_cds_2913 and ECOR71_cds_3927 and ECOR71_cds_3928) or (ECOR71_cds_2913 and ECOR71_cds_3288 and ECOR71_cds_3927 and ECOR71_cds_3928) | -
RNDR3: Ribonucleoside-diphosphate reductase (CDP) | CDP + Reduced thioredoxin -> DCDP + H2O + Oxidized thioredoxin | cytosol | 1.17.4.1 | ECOR71_cds_2387 or ECOR71_cds_4208 or ECOR71_cds_4209 or (ECOR71_cds_1630 and ECOR71_cds_1631) or (ECOR71_cds_1482 and ECOR71_cds_1630 and ECOR71_cds_1631) or (ECOR71_cds_1630 and ECOR71_cds_1631 and ECOR71_cds_3625) | -
RNDR3b: Ribonucleoside-diphosphate reductase (CDP) (glutaredoxin) | CDP + Glutaredoxin (reduced) -> DCDP + Glutaredoxin (oxidized) + H2O | cytosol | - | ECOR71_cds_0649 or ECOR71_cds_4209 or (ECOR71_cds_0649 and ECOR71_cds_4209) or (ECOR71_cds_0649 and ECOR71_cds_4210) or (ECOR71_cds_0974 and ECOR71_cds_4210) or (ECOR71_cds_2642 and ECOR71_cds_4210) or (ECOR71_cds_4051 and ECOR71_cds_4209) or (ECOR71_cds_4051 and ECOR71_cds_4210) or (ECOR71_cds_0649 and ECOR71_cds_4209 and ECOR71_cds_4210) or (ECOR71_cds_0974 and ECOR71_cds_4209 and ECOR71_cds_4210) or (ECOR71_cds_2642 and ECOR71_cds_4209 and ECOR71_cds_4210) or (ECOR71_cds_4051 and ECOR71_cds_4209 and ECOR71_cds_4210) | -
DGUNC: Diguanylate cyclase | 2 GTP -> Cyclic diguanosine monophosphate + 2 Diphosphate | cytosol | - | ECOR71_cds_0781 or ECOR71_cds_0782 or ECOR71_cds_0790 or ECOR71_cds_0958 or ECOR71_cds_1177 or ECOR71_cds_1929 or ECOR71_cds_1973 or ECOR71_cds_2151 or ECOR71_cds_2348 or ECOR71_cds_2469 or ECOR71_cds_2563 or ECOR71_cds_2583 or ECOR71_cds_2592 or ECOR71_cds_2593 or ECOR71_cds_3056 or ECOR71_cds_3074 or ECOR71_cds_3478 or ECOR71_cds_3692 or ECOR71_cds_3794 or ECOR71_cds_3866 | -
GTPHs: GTP amine hydrolysis (spontaneous) | GTP + H2O + H+ -> Ammonium + XTP | cytosol | - | none (spontaneous) | -
NTPP11: Nucleoside triphosphate pyrophosphorylase (xtp) | H2O + XTP -> H+ + Diphosphate + Xanthosine 5'-phosphate | cytosol | 3.6.1.-, 3.6.1.66 | ECOR71_cds_0154 | -
GUACYC: Guanylate cyclase | GTP -> 3',5'-Cyclic GMP + Diphosphate | cytosol | 4.6.1.1, 4.6.1.2 | ECOR71_cds_2246 or ECOR71_cds_3141 or ECOR71_cds_4399 | -
PDE4: 3',5'-cyclic-nucleotide phosphodiesterase | 3',5'-Cyclic GMP + H2O -> GMP + H+ | cytosol | 3.1.4.17, 3.1.4.35 | ECOR71_cds_1177 or ECOR71_cds_1616 or ECOR71_cds_1928 or ECOR71_cds_2348 or ECOR71_cds_3079 | -
LDGUNPD: Linear diguanylate phosphodiesterase | 5-Phosphoguanylyl(3->5)guanosine + H2O -> 2 GMP + H+ | cytosol | - | ECOR71_cds_3182 | -
NDP3: Nucleoside diphosphatase  GDP | GDP + H2O -> GMP + H+ + Phosphate | cytosol | 3.6.1.42, 3.6.1.5, 3.6.1.6 | ECOR71_cds_2714 or ECOR71_cds_4055 | -
NDP7: Nucleoside diphosphatase  UDP | H2O + UDP -> H+ + Phosphate + UMP | cytosol | 3.1.3.2, 3.6.1.5, 3.6.1.6, 3.6.1.9 | ECOR71_cds_4055 | -
NDPK1: Nucleoside-diphosphate kinase (ATP:GDP) | ATP + GDP <-> ADP + GTP | cytosol | 2.7.4.6 | ECOR71_cds_1414 or ECOR71_cds_2367 | -
NDPK2: Nucleoside-diphosphate kinase (ATP:UDP) | ATP + UDP <-> ADP + UTP | cytosol | 2.7.4.6 | ECOR71_cds_1414 or ECOR71_cds_2367 | -
NTPP8: Nucleoside triphosphate pyrophosphorylase (utp) | H2O + UTP -> H+ + Diphosphate + UMP | cytosol | 3.6.1.8, 3.6.1.9 | ECOR71_cds_2252 or ECOR71_cds_2519 | -
RNTR4: Ribonucleoside triphosphate reductase  UTP | Reduced thioredoxin + UTP -> DUTP + H2O + Oxidized thioredoxin | cytosol | 1.17.4.2 | ECOR71_cds_4208 | -
RNTR4c: Ribonucleoside-triphosphate reductase (UTP) (flavodoxin) | Flavodoxin (reduced) - obsolete + UTP -> DUTP + Flavodoxin (oxidized) - obsolete + H2O | cytosol | - | ECOR71_cds_3288 or (ECOR71_cds_0239 and ECOR71_cds_3928) or (ECOR71_cds_3288 and ECOR71_cds_3928) or (ECOR71_cds_0239 and ECOR71_cds_3927 and ECOR71_cds_3928) or (ECOR71_cds_3288 and ECOR71_cds_3927 and ECOR71_cds_3928) or (ECOR71_cds_0239 and ECOR71_cds_2913 and ECOR71_cds_3927 and ECOR71_cds_3928) or (ECOR71_cds_2913 and ECOR71_cds_3288 and ECOR71_cds_3927 and ECOR71_cds_3928) | -
NNATr: Nicotinate-nucleotide adenylyltransferase | ATP + H+ + Nicotinate D-ribonucleotide <-> Deamino-NAD+ + Diphosphate | cytosol | 2.7.7.1, 2.7.7.18 | ECOR71_cds_3252 | -
NTD10pp: 5'-nucleotidase (XMP) | H2O + Xanthosine 5'-phosphate -> Phosphate + Xanthosine | periplasm | 3.1.3.5 | ECOR71_cds_1170 or ECOR71_cds_2374 | -
NTD11pp: 5'-nucleotidase (IMP) | H2O + IMP -> Inosine + Phosphate | periplasm | 3.1.3.5, 3.1.3.99 | ECOR71_cds_1170 or ECOR71_cds_2374 | -
NTD12pp: 5'-nucleotidase (dIMP) (periplasm) | DIMP C10H12N4O7P + H2O -> Deoxyinosine + Phosphate | periplasm | - | ECOR71_cds_1170 or ECOR71_cds_2374 | -
NTD1pp: 5'-nucleotidase (dUMP) | DUMP + H2O -> Deoxyuridine + Phosphate | periplasm | 3.1.3.5, 3.1.3.89 | ECOR71_cds_1170 or ECOR71_cds_2374 | -
NTD2pp: 5'-nucleotidase (UMP) | H2O + UMP -> Phosphate + Uridine | periplasm | 3.1.3.5 | ECOR71_cds_1170 or ECOR71_cds_1975 or ECOR71_cds_2374 | -
NTD3pp: 5'-nucleotidase (dCMP) | DCMP + H2O -> Deoxycytidine + Phosphate | periplasm | 3.1.3.5, 3.1.3.89 | ECOR71_cds_1170 or ECOR71_cds_2374 | -
NTD4: 5'-nucleotidase (CMP) | CMP + H2O -> Cytidine + Phosphate | cytosol | 3.1.3.5, 3.1.3.91 | ECOR71_cds_2482 or ECOR71_cds_3278 | -
CYTD: Cytidine deaminase | Cytidine + H2O + H+ -> Ammonium + Uridine | cytosol | 3.5.4.5 | ECOR71_cds_1516 | -
CYTDK1: ATP:cytidine 5'-phosphotransferase | ATP + Cytidine -> ADP + CMP + H+ | cytosol | 2.7.1.213, 2.7.1.48 | ECOR71_cds_3819 | -
CYTDK2: Cytidine kinase (GTP) | Cytidine + GTP -> CMP + GDP + H+ | cytosol | 2.7.1.213, 2.7.1.48 | ECOR71_cds_3819 | -
NTD4pp: 5'-nucleotidase (CMP) | CMP + H2O -> Cytidine + Phosphate | periplasm | 3.1.3.5, 3.1.3.91 | ECOR71_cds_1170 or ECOR71_cds_1975 or ECOR71_cds_2374 | -
NTD5pp: 5'-nucleotidase (dTMP) | DTMP + H2O -> Phosphate + Thymidine | periplasm | 3.1.3.35, 3.1.3.5, 3.1.3.89 | ECOR71_cds_1170 or ECOR71_cds_2374 | -
NTD6pp: 5'-nucleotidase (dAMP) | DAMP + H2O -> Deoxyadenosine + Phosphate | periplasm | 3.1.3.5, 3.1.3.89 | ECOR71_cds_1170 or ECOR71_cds_2374 | -
NTD7: 5'-nucleotidase (AMP) | AMP + H2O -> Adenosine + Phosphate | cytosol | 3.1.3.5 | ECOR71_cds_2482 or ECOR71_cds_3049 or ECOR71_cds_3278 or ECOR71_cds_3546 | -
ADA: Adenosine deaminase | Adenosine + H2O + H+ -> Inosine + Ammonium | cytosol | 3.5.4.4 | ECOR71_cds_0615 | -
ADNK1: Adenosine kinase | Adenosine + ATP -> ADP + AMP + H+ | cytosol | 2.7.1.20, 2.7.1.74 | ECOR71_cds_2367 | -
NTD7pp: 5'-nucleotidase (AMP) | AMP + H2O -> Adenosine + Phosphate | periplasm | 3.1.3.5 | ECOR71_cds_1170 or ECOR71_cds_1975 or ECOR71_cds_2374 | -
NTD8pp: 5'-nucleotidase (dGMP) | DGMP + H2O -> Deoxyguanosine + Phosphate | periplasm | 3.1.3.5, 3.1.3.89 | ECOR71_cds_1170 or ECOR71_cds_2374 | -
NTD9pp: 5'-nucleotidase (GMP) | GMP + H2O -> Guanosine + Phosphate | periplasm | 3.1.3.5 | ECOR71_cds_1170 or ECOR71_cds_1975 or ECOR71_cds_2374 | -
NTP3: Nucleoside-triphosphatase (GTP) | GTP + H2O -> GDP + H+ + Phosphate | cytosol | 3.6.1.15, 3.6.1.5, 3.6.5.1, 3.6.5.2, 3.6.5.3, 3.6.5.4, 3.6.5.5, 3.6.5.6 | ECOR71_cds_0214 or ECOR71_cds_1288 or ECOR71_cds_1298 or ECOR71_cds_1551 or ECOR71_cds_2465 or ECOR71_cds_2988 or ECOR71_cds_3536 or ECOR71_cds_4619 or (ECOR71_cds_2968 and ECOR71_cds_2988 and ECOR71_cds_4836) | -
NTP3pp: Nucleoside-triphosphatase (GTP) (periplasm) | GTP + H2O -> GDP + H+ + Phosphate | periplasm | 3.6.1.15, 3.6.1.5, 3.6.5.1, 3.6.5.2, 3.6.5.3, 3.6.5.4, 3.6.5.5, 3.6.5.6 | ECOR71_cds_4470 | -
NTPP2: Nucleoside triphosphate pyrophosphorylase (gtp) | GTP + H2O -> GMP + H+ + Diphosphate | cytosol | 3.6.1.-, 3.6.1.8, 3.6.1.9 | ECOR71_cds_0462 or ECOR71_cds_2519 | -
NTPP6: Nucleoside triphosphate pyrophosphorylase (atp) | ATP + H2O -> AMP + H+ + Diphosphate | cytosol | 3.6.1.8, 3.6.1.9 | ECOR71_cds_1029 or ECOR71_cds_2519 | -
NTPTP2: Nucleoside triphosphate tripolyhydrolase | GTP + H2O -> Guanosine + Inorganic triphosphate | cytosol | - | ECOR71_cds_0397 | -
PYK2: Pyruvate kinase(2) | H+ + Phosphoenolpyruvate + UDP -> Pyruvate + UTP | cytosol | 2.7.1.40 | ECOR71_cds_0857 | -
PYK3: Pyruvate kinase(3) | GDP + H+ + Phosphoenolpyruvate -> GTP + Pyruvate | cytosol | 2.7.1.40 | ECOR71_cds_0857 | -
RNDR1: Ribonucleoside-diphosphate reductase (ADP) | ADP + Reduced thioredoxin -> DADP + H2O + Oxidized thioredoxin | cytosol | 1.17.4.1 | ECOR71_cds_2387 or ECOR71_cds_4208 or ECOR71_cds_4209 or (ECOR71_cds_1630 and ECOR71_cds_1631) or (ECOR71_cds_1482 and ECOR71_cds_1630 and ECOR71_cds_1631) or (ECOR71_cds_1630 and ECOR71_cds_1631 and ECOR71_cds_3625) | -
DADK: Deoxyadenylate kinase | ATP + DAMP <-> ADP + DADP | cytosol | 2.7.4.11, 2.7.4.13, 2.7.4.3 | ECOR71_cds_2367 | -
NDPK8: Nucleoside-diphosphate kinase (ATP:dADP) | ATP + DADP <-> ADP + DATP | cytosol | 2.7.4.6 | ECOR71_cds_1414 or ECOR71_cds_2367 | -
DATPHs: DATP amine hydrolysis (spontaneous) | DATP + H2O + H+ -> DITP(4-) + Ammonium | cytosol | - | none (spontaneous) | -
NTPP10: Nucleoside triphosphate pyrophosphorylase (ditp) | DITP(4-) + H2O -> DIMP C10H12N4O7P + H+ + Diphosphate | cytosol | 3.6.1.-, 3.6.1.66 | ECOR71_cds_0154 | -
NTD12: 5'-nucleotidase (dIMP) | DIMP C10H12N4O7P + H2O -> Deoxyinosine + Phosphate | cytosol | - | ECOR71_cds_2084 or ECOR71_cds_2482 or ECOR71_cds_3049 or ECOR71_cds_3546 | -
NTPP5: Nucleoside triphosphate pyrophosphorylase (datp) | DATP + H2O -> DAMP + H+ + Diphosphate | cytosol | 3.6.1.19, 3.6.1.9 | ECOR71_cds_0869 or ECOR71_cds_2519 | -
NTD6: 5'-nucleotidase (dAMP) | DAMP + H2O -> Deoxyadenosine + Phosphate | cytosol | 3.1.3.5, 3.1.3.89 | ECOR71_cds_2084 or ECOR71_cds_2482 or ECOR71_cds_3546 | -
DADA: Deoxyadenosine deaminase | Deoxyadenosine + H2O + H+ -> Deoxyinosine + Ammonium | cytosol | 3.5.4.4 | ECOR71_cds_0615 | -
RNDR1b: Ribonucleoside-diphosphate reductase (ADP) (glutaredoxin) | ADP + Glutaredoxin (reduced) -> DADP + Glutaredoxin (oxidized) + H2O | cytosol | - | ECOR71_cds_0649 or ECOR71_cds_4209 or (ECOR71_cds_0649 and ECOR71_cds_4209) or (ECOR71_cds_0649 and ECOR71_cds_4210) or (ECOR71_cds_0974 and ECOR71_cds_4210) or (ECOR71_cds_2642 and ECOR71_cds_4210) or (ECOR71_cds_4051 and ECOR71_cds_4209) or (ECOR71_cds_4051 and ECOR71_cds_4210) or (ECOR71_cds_0649 and ECOR71_cds_4209 and ECOR71_cds_4210) or (ECOR71_cds_0974 and ECOR71_cds_4209 and ECOR71_cds_4210) or (ECOR71_cds_2642 and ECOR71_cds_4209 and ECOR71_cds_4210) or (ECOR71_cds_4051 and ECOR71_cds_4209 and ECOR71_cds_4210) | -
RNDR2: Ribonucleoside-diphosphate reductase (GDP) | GDP + Reduced thioredoxin -> DGDP + H2O + Oxidized thioredoxin | cytosol | 1.17.4.1 | ECOR71_cds_2387 or ECOR71_cds_4208 or ECOR71_cds_4209 or (ECOR71_cds_1630 and ECOR71_cds_1631) or (ECOR71_cds_1482 and ECOR71_cds_1630 and ECOR71_cds_1631) or (ECOR71_cds_1630 and ECOR71_cds_1631 and ECOR71_cds_3625) | -
DGK1: Deoxyguanylate kinase (dGMP:ATP) | ATP + DGMP <-> ADP + DGDP | cytosol | 2.7.4.12, 2.7.4.13, 2.7.4.8 | ECOR71_cds_1788 | -
NDPK5: Nucleoside-diphosphate kinase (ATP:dGDP) | ATP + DGDP <-> ADP + DGTP | cytosol | 2.7.4.6 | ECOR71_cds_1414 or ECOR71_cds_2367 | -
NTPP1: Nucleoside triphosphate pyrophosphorylase (dgtp) | DGTP + H2O -> DGMP + H+ + Diphosphate | cytosol | 3.6.1.-, 3.6.1.19, 3.6.1.9 | ECOR71_cds_0462 or ECOR71_cds_2519 | -
NTD8: 5'-nucleotidase (dGMP) | DGMP + H2O -> Deoxyguanosine + Phosphate | cytosol | 3.1.3.5, 3.1.3.89 | ECOR71_cds_2084 or ECOR71_cds_2482 or ECOR71_cds_3049 or ECOR71_cds_3546 | -
NTPTP1: Nucleoside triphosphate tripolyhydrolase | DGTP + H2O -> Deoxyguanosine + Inorganic triphosphate | cytosol | 3.1.5.1 | ECOR71_cds_0397 | -
RNDR2b: Ribonucleoside-diphosphate reductase (GDP) (glutaredoxin) | GDP + Glutaredoxin (reduced) -> DGDP + Glutaredoxin (oxidized) + H2O | cytosol | - | ECOR71_cds_0649 or ECOR71_cds_4209 or (ECOR71_cds_0649 and ECOR71_cds_4209) or (ECOR71_cds_0649 and ECOR71_cds_4210) or (ECOR71_cds_0974 and ECOR71_cds_4210) or (ECOR71_cds_2642 and ECOR71_cds_4210) or (ECOR71_cds_4051 and ECOR71_cds_4209) or (ECOR71_cds_4051 and ECOR71_cds_4210) or (ECOR71_cds_0649 and ECOR71_cds_4209 and ECOR71_cds_4210) or (ECOR71_cds_0974 and ECOR71_cds_4209 and ECOR71_cds_4210) or (ECOR71_cds_2642 and ECOR71_cds_4209 and ECOR71_cds_4210) or (ECOR71_cds_4051 and ECOR71_cds_4209 and ECOR71_cds_4210) | -
RNDR4: Ribonucleoside-diphosphate reductase (UDP) | Reduced thioredoxin + UDP -> DUDP + H2O + Oxidized thioredoxin | cytosol | 1.17.4.1 | ECOR71_cds_2387 or ECOR71_cds_4208 or ECOR71_cds_4209 or (ECOR71_cds_1630 and ECOR71_cds_1631) or (ECOR71_cds_1482 and ECOR71_cds_1630 and ECOR71_cds_1631) or (ECOR71_cds_1630 and ECOR71_cds_1631 and ECOR71_cds_3625) | -
RNDR4b: Ribonucleoside-diphosphate reductase (UDP) (glutaredoxin) | Glutaredoxin (reduced) + UDP -> DUDP + Glutaredoxin (oxidized) + H2O | cytosol | - | ECOR71_cds_0649 or ECOR71_cds_4209 or (ECOR71_cds_0649 and ECOR71_cds_4209) or (ECOR71_cds_0649 and ECOR71_cds_4210) or (ECOR71_cds_0974 and ECOR71_cds_4210) or (ECOR71_cds_2642 and ECOR71_cds_4210) or (ECOR71_cds_4051 and ECOR71_cds_4209) or (ECOR71_cds_4051 and ECOR71_cds_4210) or (ECOR71_cds_0649 and ECOR71_cds_4209 and ECOR71_cds_4210) or (ECOR71_cds_0974 and ECOR71_cds_4209 and ECOR71_cds_4210) or (ECOR71_cds_2642 and ECOR71_cds_4209 and ECOR71_cds_4210) or (ECOR71_cds_4051 and ECOR71_cds_4209 and ECOR71_cds_4210) | -
RNTR1: Ribonucleoside triphosphate reductase  ATP | ATP + Reduced thioredoxin -> DATP + H2O + Oxidized thioredoxin | cytosol | 1.17.4.2 | ECOR71_cds_4208 | -
RNTR1c: Ribonucleoside-triphosphate reductase (ATP) (flavodoxin) | ATP + Flavodoxin (reduced) - obsolete -> DATP + Flavodoxin (oxidized) - obsolete + H2O | cytosol | - | ECOR71_cds_3288 or (ECOR71_cds_0239 and ECOR71_cds_3928) or (ECOR71_cds_3288 and ECOR71_cds_3928) or (ECOR71_cds_0239 and ECOR71_cds_3927 and ECOR71_cds_3928) or (ECOR71_cds_3288 and ECOR71_cds_3927 and ECOR71_cds_3928) or (ECOR71_cds_0239 and ECOR71_cds_2913 and ECOR71_cds_3927 and ECOR71_cds_3928) or (ECOR71_cds_2913 and ECOR71_cds_3288 and ECOR71_cds_3927 and ECOR71_cds_3928) | -
RNTR2: Ribonucleoside triphosphate reductase  GTP | GTP + Reduced thioredoxin -> DGTP + H2O + Oxidized thioredoxin | cytosol | 1.17.4.2 | ECOR71_cds_4208 | -
RNTR2c: Ribonucleoside-triphosphate reductase (GTP) (flavodoxin) | Flavodoxin (reduced) - obsolete + GTP -> DGTP + Flavodoxin (oxidized) - obsolete + H2O | cytosol | - | ECOR71_cds_3288 or (ECOR71_cds_0239 and ECOR71_cds_3928) or (ECOR71_cds_3288 and ECOR71_cds_3928) or (ECOR71_cds_0239 and ECOR71_cds_3927 and ECOR71_cds_3928) or (ECOR71_cds_3288 and ECOR71_cds_3927 and ECOR71_cds_3928) or (ECOR71_cds_0239 and ECOR71_cds_2913 and ECOR71_cds_3927 and ECOR71_cds_3928) or (ECOR71_cds_2913 and ECOR71_cds_3288 and ECOR71_cds_3927 and ECOR71_cds_3928) | -